Tyrosine metabolism in Escherichia coli EC4439
Subsystem of AGORA2 Escherichia coli EC4439, a genome-scale metabolic model of Escherichia coli EC4439, version 2.01. It holds 9 reactions and 15 genes.

1. 3, 4-Dihydroxyphenylethyleneglycol:NAD+ Oxidoreductase, EC 1.1.1.1
   3,4-Dihydroxymandelaldehyde + H+ + NADH <-> 3,4-Dihydroxyphenylethyleneglycol + NAD+  (cytosol)
   Genes: ECEC4439_RS04925 or ECEC4439_RS01370 or ECEC4439_RS16355 or ECEC4439_RS17645 or ECEC4439_RS23625

2. Gentisate:oxygen 1,2-oxidoreductase (decyclizing)
   2,5-dihydroxybenzoate + O2 <-> H+ + Maleylpyruvate  (cytosol)
   Genes: WP_000131688.1 or ECEC4439_RS12195

3. 3-Maleylpyruvate cis-trans-isomerase
   Maleylpyruvate <-> 3-Fumarylpyruvate  (cytosol)
   Genes: WP_000861334.1

4. Arogenate dehydrogenase (NAD+), EC 1.3.1.43
   L-Arogenate + NAD+ <-> CO2 + NADH + L-tyrosine  (cytosol)
   Genes: 1005531.3.3237_10_23.peg

5. 2-iminoacetate synthase
   S-Adenosyl-L-methionine + NADPH + L-tyrosine <-> 5-Deoxyadenosine + H+ + Iminoglycine + L-methionine + NADP+ + p-Cresol  (cytosol)
   Genes: 1005531.3.4713.peg

6. Tyrosine Transaminase, EC 2.6.1.1, 2.6.1.5, 2.6.1.57, 2.6.1.9
   2-Oxoglutarate + L-tyrosine <-> 3-(4-hydroxyphenyl)pyruvate + L-glutamate  (cytosol)
   Genes: 1005531.3.1003_16_21.peg or 1005531.3.1003_16_21.peg or 1005531.3.2518_20.peg or 1005531.3.4798_16.peg

7. 4-Hydroxyphenylpyruvate:oxygen oxidoreductase (decarboxylating)
   2 3-(4-hydroxyphenyl)pyruvate + O2 -> 2 4-hydroxyphenylacetate + 2 CO2  (cytosol)
   Genes: WP_000815358.1

8. prephenate dehydrogenase, EC 1.3.1.12
   NAD+ + Prephenate -> 3-(4-hydroxyphenyl)pyruvate + CO2 + NADH  (cytosol)
   Genes: 1005531.3.3237_10_23.peg

9. PrephenateNADP+ oxidoreductase(decarboxylating), EC 1.3.1.13
   NADP+ + Prephenate -> 3-(4-hydroxyphenyl)pyruvate + CO2 + NADPH  (cytosol)
   Genes: ECEC4439_RS09725

Genes: 1005531.3.4713.peg, ECEC4439_RS04925, ECEC4439_RS01370, ECEC4439_RS16355, ECEC4439_RS17645, ECEC4439_RS23625, WP_000815358.1, WP_000131688.1, ECEC4439_RS12195, 1005531.3.3237_10_23.peg, WP_000861334.1, ECEC4439_RS09725, 1005531.3.1003_16_21.peg, 1005531.3.2518_20.peg, 1005531.3.4798_16.peg